Pathway: Metabolic pathways - Nonlabens sp. MB-3u-79 (part 2 of 6)
KEGG pathway nob01100
Organism: Nonlabens sp. MB-3u-79 (Prokaryotes > Bacteria > Bacteroidota > Nonlabens)
Projected from a reference pathway through KEGG orthologs, so not all of it need apply to this organism.

Gluconeogenesis, oxaloacetate => fructose-6P (module M00003, complete in this genome):
7) Glycerone phosphate + D-Glyceraldehyde 3-phosphate <=> D-Fructose 1,6-bisphosphate. Reaction R01068 (CW736_06385), as in step 4 of module M00001.
8) D-Fructose 1,6-bisphosphate <=> D-Fructose 6-phosphate. D-Fructose 1,6-bisphosphate + H2O <=> D-Fructose 6-phosphate + Orthophosphate (R00762, EC 3.1.3.11). Catalysed by fructose-1,6-bisphosphatase I: CW736_05760.

NAD biosynthesis, tryptophan => quinolinate => NAD (module M00912, complete in this genome):
1) L-Tryptophan <=> L-Formylkynurenine. L-Tryptophan + Oxygen <=> L-Formylkynurenine (R00678, EC 1.13.11.11). Catalysed by tryptophan 2,3-dioxygenase: CW736_02780.
2) L-Formylkynurenine <=> L-Kynurenine. L-Formylkynurenine + H2O <=> Formate + L-Kynurenine (R01959, EC 3.5.1.9). Catalysed by arylformamidase: CW736_13255; arylformamidase: CW736_03640.
3) L-Kynurenine <=> 3-Hydroxy-L-kynurenine. L-Kynurenine + Oxygen + NADPH + H+ <=> 3-Hydroxy-L-kynurenine + NADP+ + H2O (R01960, EC 1.14.13.9). Catalysed by kynurenine 3-monooxygenase: CW736_06520.
4) 3-Hydroxy-L-kynurenine <=> 3-Hydroxyanthranilate. 3-Hydroxy-L-kynurenine + H2O <=> 3-Hydroxyanthranilate + L-Alanine (R02668, EC 3.7.1.3). Catalysed by kynureninase: kynU (CW736_06525).
5) 3-Hydroxyanthranilate <=> 2-Amino-3-carboxymuconate semialdehyde. 3-Hydroxyanthranilate + Oxygen <=> 2-Amino-3-carboxymuconate semialdehyde (R02665, EC 1.13.11.6). Catalysed by 3-hydroxyanthranilate 3,4-dioxygenase: CW736_03305.
6) 2-Amino-3-carboxymuconate semialdehyde <=> Quinolinate. Quinolinate + H2O <=> 2-Amino-3-carboxymuconate semialdehyde (R04293). Non-enzymatic.
7) Quinolinate <=> Nicotinate D-ribonucleotide. Nicotinate D-ribonucleotide + Diphosphate + CO2 <=> Quinolinate + 5-Phospho-alpha-D-ribose 1-diphosphate (R03348, EC 2.4.2.19). Catalysed by nicotinate-nucleotide pyrophosphorylase (carboxylating): nadC (CW736_12325).
8) Nicotinate D-ribonucleotide <=> Deamino-NAD+. ATP + Nicotinate D-ribonucleotide <=> Diphosphate + Deamino-NAD+ (R03005, EC 2.7.7.18). Catalysed by nicotinate-nucleotide adenylyltransferase: CW736_03400.
9) Deamino-NAD+ <=> NAD+. ATP + Deamino-NAD+ + Ammonia <=> AMP + Diphosphate + NAD+ (R00189, EC 6.3.1.5). Catalysed by NAD+ synthase: nadE (CW736_06800).

Tryptophan metabolism, tryptophan => kynurenine => 2-aminomuconate (module M00038, complete in this genome):
1) L-Tryptophan <=> L-Formylkynurenine. Reaction R00678 (CW736_02780), as in step 1 of module M00912.
2) L-Formylkynurenine <=> L-Kynurenine. Reaction R01959 (CW736_13255, CW736_03640), as in step 2 of module M00912.
3) L-Kynurenine <=> 3-Hydroxy-L-kynurenine. Reaction R01960 (CW736_06520), as in step 3 of module M00912.
4) 3-Hydroxy-L-kynurenine <=> 3-Hydroxyanthranilate. Reaction R02668 (kynU), as in step 4 of module M00912.
5) 3-Hydroxyanthranilate <=> 2-Amino-3-carboxymuconate semialdehyde. Reaction R02665 (CW736_03305), as in step 5 of module M00912.
6) 2-Amino-3-carboxymuconate semialdehyde <=> 2-Aminomuconate semialdehyde. 2-Amino-3-carboxymuconate semialdehyde <=> 2-Aminomuconate semialdehyde + CO2 (R04323, EC 4.1.1.45). Catalysed by aminocarboxymuconate-semialdehyde decarboxylase: CW736_01845.
7) 2-Aminomuconate semialdehyde <=> 2-Aminomuconate. 2-Aminomuconate semialdehyde + NAD+ + H2O <=> 2-Aminomuconate + H+ + NADH (R03889, EC 1.2.1.32). Catalysed by aminomuconate-semialdehyde/2-hydroxymuconate-6-semialdehyde dehydrogenase: CW736_01885.

Tryptophan biosynthesis, chorismate => tryptophan (module M00023, complete in this genome):
1) Chorismate <=> Anthranilate. Chorismate + Ammonia <=> Anthranilate + Pyruvate + H2O (R00985, EC 4.1.3.27). Catalysed by anthranilate synthase component I: CW736_07100; anthranilate synthase component II: CW736_07090. Alternatively: Chorismate + L-Glutamine <=> Anthranilate + Pyruvate + L-Glutamate (R00986, EC 4.1.3.27). Catalysed by anthranilate synthase component I: CW736_07100; anthranilate synthase component II: CW736_07090.
2) Anthranilate <=> N-(5-Phospho-D-ribosyl)anthranilate. N-(5-Phospho-D-ribosyl)anthranilate + Diphosphate <=> Anthranilate + 5-Phospho-alpha-D-ribose 1-diphosphate (R01073, EC 2.4.2.18). Catalysed by anthranilate phosphoribosyltransferase: trpD (CW736_07085).
3) N-(5-Phospho-D-ribosyl)anthranilate <=> 1-(2-Carboxyphenylamino)-1-deoxy-D-ribulose 5-phosphate (R03509, EC 5.3.1.24). Catalysed by phosphoribosylanthranilate isomerase: CW736_07075.
4) 1-(2-Carboxyphenylamino)-1-deoxy-D-ribulose 5-phosphate <=> Indoleglycerol phosphate. 1-(2-Carboxyphenylamino)-1-deoxy-D-ribulose 5-phosphate <=> Indoleglycerol phosphate + CO2 + H2O (R03508, EC 4.1.1.48). Catalysed by indole-3-glycerol phosphate synthase: CW736_07080.
5) Indoleglycerol phosphate <=> L-Tryptophan. L-Serine + Indoleglycerol phosphate <=> L-Tryptophan + D-Glyceraldehyde 3-phosphate + H2O (R02722, EC 4.2.1.20). Catalysed by tryptophan synthase alpha chain: CW736_07065; tryptophan synthase beta chain: trpB (CW736_07070).

Lycopene biosynthesis, geranylgeranyl-PP => lycopene (module M00097, complete in this genome):
1) Geranylgeranyl diphosphate <=> Prephytoene diphosphate. 2 Geranylgeranyl diphosphate <=> Diphosphate + Prephytoene diphosphate (R02065, EC 2.5.1.32). Catalysed by 15-cis-phytoene synthase: CW736_08200.
2) Prephytoene diphosphate <=> 15-cis-Phytoene. Prephytoene diphosphate <=> Diphosphate + 15-cis-Phytoene (R04218, EC 2.5.1.32). Catalysed by 15-cis-phytoene synthase: CW736_08200.
3) 15-cis-Phytoene <=> 15,9'-dicis-Phytofluene. Reaction R09653. No gene is listed for this step.
4) 15,9'-dicis-Phytofluene <=> 9,15,9'-tricis-zeta-Carotene. Reaction R09654. No gene is listed for this step.
5) 9,15,9'-tricis-zeta-Carotene <=> 9,9'-dicis-zeta-Carotene. Reaction R09655. No gene is listed for this step.
6) 9,9'-dicis-zeta-Carotene <=> 7,9,9'-tricis-Neurosporene. Reaction R09656. No gene is listed for this step.
7) 7,9,9'-tricis-Neurosporene <=> 7,9,7',9'-tetracis-Lycopene. Reaction R09658. No gene is listed for this step.
8) 7,9,7',9'-tetracis-Lycopene <=> Lycopene. Reaction R07512. No gene is listed for this step.
9) From the product of step 2: 15-cis-Phytoene <=> all-trans-Phytofluene. 15-cis-Phytoene + Acceptor <=> all-trans-Phytofluene + Reduced acceptor (R09692, EC 1.3.99.28, 1.3.99.29, 1.3.99.31). Catalysed by phytoene desaturase: CW736_08205.
10) all-trans-Phytofluene <=> all-trans-zeta-Carotene. all-trans-Phytofluene + Acceptor <=> all-trans-zeta-Carotene + Reduced acceptor (R04787, EC 1.3.99.28, 1.3.99.29, 1.3.99.31). Catalysed by phytoene desaturase: CW736_08205.
11) all-trans-zeta-Carotene <=> all-trans-Neurosporene. all-trans-zeta-Carotene + Reduced acceptor + Oxygen <=> all-trans-Neurosporene + 2 H2O + Acceptor (R04798, EC 1.3.99.26, 1.3.99.28, 1.3.99.31). Catalysed by phytoene desaturase: CW736_08205.
12) all-trans-Neurosporene <=> Lycopene. all-trans-Neurosporene + Reduced acceptor + Oxygen <=> Lycopene + Acceptor + 2 H2O (R04800, EC 1.3.99.26, 1.3.99.31). Catalysed by phytoene desaturase: CW736_08205.

Guanine ribonucleotide biosynthesis, IMP => GDP,GTP (module M00050, complete in this genome):
1) IMP <=> Xanthosine 5'-phosphate. IMP + NAD+ + H2O <=> Xanthosine 5'-phosphate + NADH + H+ (R01130, EC 1.1.1.205). Catalysed by IMP dehydrogenase: CW736_00740.
2) Xanthosine 5'-phosphate <=> GMP. ATP + Xanthosine 5'-phosphate + Ammonia <=> AMP + Diphosphate + GMP (R01230, EC 6.3.5.2). Catalysed by GMP synthase (glutamine-hydrolysing): guaA (CW736_09015). Alternatively: ATP + Xanthosine 5'-phosphate + L-Glutamine + H2O <=> AMP + Diphosphate + GMP + L-Glutamate (R01231, EC 6.3.5.2). Catalysed by GMP synthase (glutamine-hydrolysing): guaA.
3) GMP <=> GDP. ATP + GMP <=> ADP + GDP (R00332, EC 2.7.4.8). Catalysed by guanylate kinase: CW736_03405.
4) GDP <=> GTP. ATP + GDP <=> ADP + GTP (R00330, EC 2.7.4.6). Catalysed by nucleoside-diphosphate kinase: CW736_11055.

Pyrimidine ribonucleotide biosynthesis, UMP => UDP/UTP,CDP/CTP (module M00052, complete in this genome):
1) UMP <=> UDP. ATP + UMP <=> ADP + UDP (R00158, EC 2.7.4.22). Catalysed by uridylate kinase: CW736_05840.
2) UDP <=> UTP. ATP + UDP <=> ADP + UTP (R00156, EC 2.7.4.6). Catalysed by nucleoside-diphosphate kinase: CW736_11055.
3) UTP <=> CTP. ATP + UTP + Ammonia <=> ADP + Orthophosphate + CTP (R00571, EC 6.3.4.2). Catalysed by CTP synthase: CW736_09045. Alternatively: ATP + UTP + L-Glutamine + H2O <=> ADP + Orthophosphate + CTP + L-Glutamate (R00573, EC 6.3.4.2). Catalysed by CTP synthase: CW736_09045.
4) CTP <=> CDP. ATP + CDP <=> ADP + CTP (R00570, EC 2.7.4.6). Catalysed by nucleoside-diphosphate kinase: CW736_11055.

Pentose phosphate pathway, non-oxidative phase, fructose-6P => ribose-5P (module M00007, complete in this genome):
1) D-Fructose 6-phosphate + D-Glyceraldehyde 3-phosphate <=> D-Erythrose 4-phosphate + D-Xylulose 5-phosphate (R01067, EC 2.2.1.1). Catalysed by transketolase: CW736_08255, CW736_08260.
2) D-Erythrose 4-phosphate + D-Fructose 6-phosphate <=> Sedoheptulose 7-phosphate + D-Glyceraldehyde 3-phosphate. Sedoheptulose 7-phosphate + D-Glyceraldehyde 3-phosphate <=> D-Erythrose 4-phosphate + D-Fructose 6-phosphate (R08575, EC 2.2.1.2). Catalysed by transaldolase: fsa (CW736_00190).
3) Sedoheptulose 7-phosphate + D-Glyceraldehyde 3-phosphate <=> D-Ribose 5-phosphate + D-Xylulose 5-phosphate (R01641, EC 2.2.1.1). Catalysed by transketolase: CW736_08255, CW736_08260.
4) D-Xylulose 5-phosphate <=> D-Ribulose 5-phosphate. D-Ribulose 5-phosphate <=> D-Xylulose 5-phosphate (R01529, EC 5.1.3.1). Catalysed by ribulose-phosphate 3-epimerase: CW736_02600.
5) D-Ribulose 5-phosphate <=> D-Ribose 5-phosphate. D-Ribose 5-phosphate <=> D-Ribulose 5-phosphate (R01056, EC 5.3.1.6). Catalysed by ribose 5-phosphate isomerase B: CW736_04415.

Coenzyme A biosynthesis, pantothenate => CoA (module M00120, complete in this genome):
1) Pantothenate <=> D-4'-Phosphopantothenate. ATP + Pantothenate <=> ADP + D-4'-Phosphopantothenate (R03018, EC 2.7.1.33). Catalysed by type III pantothenate kinase: CW736_02240.
2) D-4'-Phosphopantothenate <=> (R)-4'-Phosphopantothenoyl-L-cysteine. CTP + D-4'-Phosphopantothenate + L-Cysteine <=> CMP + Diphosphate + (R)-4'-Phosphopantothenoyl-L-cysteine (R04231, EC 6.3.2.5). Catalysed by phosphopantothenoylcysteine decarboxylase / phosphopantothenate---cysteine ligase: coaBC (CW736_13880).
3) (R)-4'-Phosphopantothenoyl-L-cysteine <=> Pantetheine 4'-phosphate. (R)-4'-Phosphopantothenoyl-L-cysteine <=> Pantetheine 4'-phosphate + CO2 (R03269, EC 4.1.1.36). Catalysed by phosphopantothenoylcysteine decarboxylase / phosphopantothenate---cysteine ligase: coaBC.
4) Pantetheine 4'-phosphate <=> Dephospho-CoA. ATP + Pantetheine 4'-phosphate <=> Diphosphate + Dephospho-CoA (R03035, EC 2.7.7.3). Catalysed by pantetheine-phosphate adenylyltransferase: CW736_07250.
5) Dephospho-CoA <=> CoA. ATP + Dephospho-CoA <=> ADP + CoA (R00130, EC 2.7.1.24). Catalysed by dephospho-CoA kinase: CW736_13835.

Biotin biosynthesis, pimeloyl-ACP/CoA => biotin (module M00123, complete in this genome):
1) Pimeloyl-[acyl-carrier protein] <=> 8-Amino-7-oxononanoate. Pimeloyl-[acyl-carrier protein] + L-Alanine <=> 8-Amino-7-oxononanoate + Acyl-carrier protein + CO2 (R10124, EC 2.3.1.47). Catalysed by 8-amino-7-oxononanoate synthase: CW736_05225.
2) New starting compound: Pimeloyl-CoA <=> 8-Amino-7-oxononanoate. Pimeloyl-CoA + L-Alanine <=> 8-Amino-7-oxononanoate + CoA + CO2 (R03210, EC 2.3.1.47). Catalysed by 8-amino-7-oxononanoate synthase: CW736_05225.
3) 8-Amino-7-oxononanoate <=> 7,8-Diaminononanoate. S-Adenosyl-L-methionine + 8-Amino-7-oxononanoate <=> S-Adenosyl-4-methylthio-2-oxobutanoate + 7,8-Diaminononanoate (R03231, EC 2.6.1.62). Catalysed by adenosylmethionine---8-amino-7-oxononanoate aminotransferase: bioA (CW736_05240).
4) 7,8-Diaminononanoate <=> Dethiobiotin. ATP + 7,8-Diaminononanoate + CO2 <=> ADP + Orthophosphate + Dethiobiotin (R03182, EC 6.3.3.3). Catalysed by dethiobiotin synthetase: bioD (CW736_05235).
5) Dethiobiotin <=> Biotin. Dethiobiotin + Sulfur donor + 2 S-Adenosyl-L-methionine + 2 e- + 2 H+ <=> Biotin + 2 L-Methionine + 2 5'-Deoxyadenosine (R01078, EC 2.8.1.6). Catalysed by biotin synthase: bioB (CW736_05250).

Adenine ribonucleotide biosynthesis, IMP => ADP,ATP (module M00049, complete in this genome):
1) IMP <=> N6-(1,2-Dicarboxyethyl)-AMP. GTP + IMP + L-Aspartate <=> GDP + Orthophosphate + N6-(1,2-Dicarboxyethyl)-AMP (R01135, EC 6.3.4.4). Catalysed by adenylosuccinate synthase: CW736_11160.
2) N6-(1,2-Dicarboxyethyl)-AMP <=> AMP. N6-(1,2-Dicarboxyethyl)-AMP <=> Fumarate + AMP (R01083, EC 4.3.2.2). Catalysed by adenylosuccinate lyase: CW736_13545.
3) AMP <=> ADP. ATP + AMP <=> 2 ADP (R00127, EC 2.7.4.3). Catalysed by adenylate kinase: CW736_01995.
4) ADP <=> ATP. ATP + NDP <=> ADP + Nucleoside triphosphate (R00331, EC 2.7.4.6). Catalysed by nucleoside-diphosphate kinase: CW736_11055.

CMP-KDO biosynthesis, ribulose-5P => CMP-KDO (module M00063, complete in this genome):
1) D-Ribulose 5-phosphate <=> D-Arabinose 5-phosphate. D-Arabinose 5-phosphate <=> D-Ribulose 5-phosphate (R01530, EC 5.3.1.13). Catalysed by arabinose-5-phosphate isomerase: CW736_00455.
2) D-Arabinose 5-phosphate <=> 3-Deoxy-D-manno-octulosonate 8-phosphate. 3-Deoxy-D-manno-octulosonate 8-phosphate + Orthophosphate <=> Phosphoenolpyruvate + D-Arabinose 5-phosphate + H2O (R03254, EC 2.5.1.55). Catalysed by 2-dehydro-3-deoxyphosphooctonate aldolase (KDO 8-P synthase): CW736_07920.
3) 3-Deoxy-D-manno-octulosonate 8-phosphate <=> 3-Deoxy-D-manno-octulosonate. 3-Deoxy-D-manno-octulosonate 8-phosphate + H2O <=> 3-Deoxy-D-manno-octulosonate + Orthophosphate (R03350, EC 3.1.3.45). Catalysed by 3-deoxy-D-manno-octulosonate 8-phosphate phosphatase (KDO 8-P phosphatase): CW736_11040.
4) 3-Deoxy-D-manno-octulosonate <=> CMP-3-deoxy-D-manno-octulosonate. CTP + 3-Deoxy-D-manno-octulosonate <=> Diphosphate + CMP-3-deoxy-D-manno-octulosonate (R03351, EC 2.7.7.38). Catalysed by 3-deoxy-manno-octulosonate cytidylyltransferase (CMP-KDO synthetase): kdsB (CW736_09655).

Histidine degradation, histidine => N-formiminoglutamate => glutamate (module M00045, complete in this genome):
1) L-Histidine <=> Urocanate. L-Histidine <=> Urocanate + Ammonia (R01168, EC 4.3.1.3). Catalysed by histidine ammonia-lyase: hutH (CW736_09540).
2) Urocanate <=> 4-Imidazolone-5-propanoate. 4-Imidazolone-5-propanoate <=> Urocanate + H2O (R02914, EC 4.2.1.49). Catalysed by urocanate hydratase: CW736_00855.
3) 4-Imidazolone-5-propanoate <=> N-Formimino-L-glutamate. 4-Imidazolone-5-propanoate + H2O <=> N-Formimino-L-glutamate (R02288, EC 3.5.2.7). Catalysed by imidazolonepropionase: CW736_08605.
4) N-Formimino-L-glutamate <=> N-Formyl-L-glutamate. Reaction R02286. No gene is listed for this step.
5) N-Formyl-L-glutamate <=> L-Glutamate. Reaction R00525. No gene is listed for this step.
Alternative to steps 4-5: N-Formimino-L-glutamate <=> L-Glutamate. N-Formimino-L-glutamate + H2O <=> L-Glutamate + Formamide (R02285, EC 3.5.3.8). Catalysed by formiminoglutamase: CW736_08610.

Glycine cleavage system (module M00621, complete in this genome):
1) Glycine + Lipoylprotein <=> [Protein]-S8-aminomethyldihydrolipoyllysine + CO2 (R03425, EC 1.4.4.2). Catalysed by glycine cleavage system P protein (glycine dehydrogenase): gcvP (CW736_13420).
2) [Protein]-S8-aminomethyldihydrolipoyllysine + Tetrahydrofolate <=> Dihydrolipoylprotein + 5,10-Methylenetetrahydrofolate + Ammonia (R04125, EC 2.1.2.10). Catalysed by glycine cleavage system T protein (aminomethyltransferase): gcvT (CW736_09525).
3) Dihydrolipoylprotein <=> Lipoylprotein. Dihydrolipoylprotein + NAD+ <=> Lipoylprotein + NADH + H+ (R03815, EC 1.8.1.4). Catalysed by dihydrolipoyl dehydrogenase: lpdA.
4) From the substrate of step 2: Glycine + Tetrahydrofolate <=> Ammonia + 5,10-Methylenetetrahydrofolate. Glycine + Tetrahydrofolate + NAD+ <=> 5,10-Methylenetetrahydrofolate + Ammonia + CO2 + NADH + H+ (R01221, EC 1.4.1.27). Catalysed by glycine cleavage system P protein (glycine dehydrogenase): gcvP; dihydrolipoyl dehydrogenase: lpdA; glycine cleavage system T protein (aminomethyltransferase): gcvT; glycine cleavage system H protein: gcvH (CW736_02975).

Fatty acid biosynthesis, initiation (module M00082, complete in this genome):
1) Acetyl-CoA <=> Malonyl-CoA. ATP + Acetyl-CoA + HCO3- <=> ADP + Orthophosphate + Malonyl-CoA (R00742, EC 6.4.1.2). Catalysed by acetyl-CoA carboxylase, biotin carboxylase subunit: accC (CW736_05145); acetyl-CoA carboxylase carboxyl transferase subunit alpha: CW736_08280; acetyl-CoA carboxylase carboxyl transferase subunit beta: accD (CW736_06380); acetyl-CoA carboxylase biotin carboxyl carrier protein: accB (CW736_05140).
2) Malonyl-CoA <=> Malonyl-[acyl-carrier protein]. Malonyl-CoA + Acyl-carrier protein <=> CoA + Malonyl-[acyl-carrier protein] (R01626, EC 2.3.1.39). Catalysed by [acyl-carrier-protein] S-malonyltransferase: fabD (CW736_03195).
3) From the substrate of step 1: Acetyl-CoA <=> Acetyl-[acyl-carrier protein]. Reaction R01624. No gene is listed for this step.
4) Acetyl-[acyl-carrier protein] + Malonyl-[acyl-carrier protein] <=> Acetoacetyl-[acp]. Reaction R04355 (CW736_10860, fabF, CW736_05245), as in step 1 of module M00083.
Alternative to steps 3-4: Acetyl-CoA + Malonyl-[acyl-carrier protein] <=> Acetoacetyl-[acp]. Acetyl-CoA + Malonyl-[acyl-carrier protein] <=> Acetoacetyl-[acp] + CoA + CO2 (R10707, EC 2.3.1.180). Catalysed by 3-oxoacyl-[acyl-carrier-protein] synthase III: CW736_01650, CW736_05135, CW736_13425, CW736_13735.

dTDP-L-Rha biosynthesis, Glc-1P => dTDP-L-Rha (module M00793, complete in this genome):
1) D-Glucose 1-phosphate <=> dTDP-glucose. dTTP + D-Glucose 1-phosphate <=> Diphosphate + dTDP-glucose (R02328, EC 2.7.7.24). Catalysed by glucose-1-phosphate thymidylyltransferase: CW736_03975, rfbA (CW736_09155).
2) dTDP-glucose <=> dTDP-4-oxo-6-deoxy-D-glucose. dTDP-glucose <=> dTDP-4-oxo-6-deoxy-D-glucose + H2O (R06513, EC 4.2.1.46). Catalysed by dTDP-glucose 4,6-dehydratase: CW736_04545, rfbB (CW736_09145).
3) dTDP-4-oxo-6-deoxy-D-glucose <=> dTDP-4-dehydro-beta-L-rhamnose (R06514, EC 5.1.3.13). Catalysed by dTDP-4-dehydrorhamnose 3,5-epimerase: rfbC (CW736_04270).
4) dTDP-4-dehydro-beta-L-rhamnose <=> dTDP-L-rhamnose. dTDP-L-rhamnose + NADP+ <=> dTDP-4-dehydro-beta-L-rhamnose + NADPH + H+ (R02777, EC 1.1.1.133). Catalysed by dTDP-4-dehydrorhamnose reductase: rfbD (CW736_04265).

Lipoic acid biosynthesis, plants and bacteria, octanoyl-ACP => dihydrolipoyl-E2/H (module M00881, complete in this genome):
1) Octanoyl-[acp] <=> [Lipoyl-carrier protein E2]-N6-octanoyl-L-lysine. Octanoyl-[acp] + Lipoyl-carrier protein E2 <=> [Lipoyl-carrier protein E2]-N6-octanoyl-L-lysine + Acyl-carrier protein (R12427, EC 2.3.1.181). Catalysed by lipoyl(octanoyl) transferase: CW736_00810.
2) [Lipoyl-carrier protein E2]-N6-octanoyl-L-lysine <=> Enzyme N6-(dihydrolipoyl)lysine. [Lipoyl-carrier protein E2]-N6-octanoyl-L-lysine + [Fe-S] cluster scaffold protein carrying a [4Fe-4S]2+ cluster + 2 S-Adenosyl-L-methionine + 2 Reduced [2Fe-2S] ferredoxin + 8 H+ <=> Enzyme N6-(dihydrolipoyl)lysine + [Fe-S] cluster scaffold protein + 2 Hydrogen sulfide + 4 Fe2+ + 2 L-Methionine + 2 5'-Deoxyadenosine + 2 Oxidized [2Fe-2S] ferredoxin (R12423, EC 2.8.1.8). Catalysed by lipoyl synthase: lipA (CW736_07150).
3) From the substrate of step 1: Octanoyl-[acp] <=> [Glycine cleavage system H]-N6-octanoyl-L-lysine. Octanoyl-[acp] + Glycine cleavage system H <=> [Glycine cleavage system H]-N6-octanoyl-L-lysine + Acyl-carrier protein (R12428, EC 2.3.1.181). Catalysed by lipoyl(octanoyl) transferase: CW736_00810.
4) [Glycine cleavage system H]-N6-octanoyl-L-lysine <=> Dihydrolipoylprotein. [Glycine cleavage system H]-N6-octanoyl-L-lysine + [Fe-S] cluster scaffold protein carrying a [4Fe-4S]2+ cluster + 2 S-Adenosyl-L-methionine + 2 Reduced [2Fe-2S] ferredoxin + 8 H+ <=> Dihydrolipoylprotein + [Fe-S] cluster scaffold protein + 2 Hydrogen sulfide + 4 Fe2+ + 2 L-Methionine + 2 5'-Deoxyadenosine + 2 Oxidized [2Fe-2S] ferredoxin (R12424, EC 2.8.1.8). Catalysed by lipoyl synthase: lipA.

Proline metabolism (module M00972, complete in this genome):
1) L-Ornithine <=> L-Glutamate 5-semialdehyde. L-Ornithine + 2-Oxoglutarate <=> L-Glutamate 5-semialdehyde + L-Glutamate (R00667, EC 2.6.1.13). Catalysed by ornithine--oxo-acid transaminase: rocD (CW736_01160).
2) L-Glutamate 5-semialdehyde <=> (S)-1-Pyrroline-5-carboxylate. L-Glutamate 5-semialdehyde <=> (S)-1-Pyrroline-5-carboxylate + H2O (R03314). Non-enzymatic.
3) (S)-1-Pyrroline-5-carboxylate <=> L-Proline. L-Proline + NAD+ <=> (S)-1-Pyrroline-5-carboxylate + NADH + H+ (R01248, EC 1.5.1.2). Catalysed by pyrroline-5-carboxylate reductase: proC (CW736_12115). Alternatively: L-Proline + NADP+ <=> (S)-1-Pyrroline-5-carboxylate + NADPH + H+ (R01251, EC 1.5.1.2). Catalysed by pyrroline-5-carboxylate reductase: proC.
4) L-Proline <=> (S)-1-Pyrroline-5-carboxylate. L-Proline + Quinone <=> (S)-1-Pyrroline-5-carboxylate + Hydroquinone (R01253, EC 1.5.5.2). Catalysed by proline dehydrogenase: CW736_10565.

UDP-GalNAcA biosynthesis, UDP-GlcNAc => UDP-GalNAcA (module M01036, complete in this genome):
1) UDP-N-acetyl-alpha-D-glucosamine <=> UDP-N-acetyl-2-amino-2-deoxy-D-glucuronate. UDP-N-acetyl-alpha-D-glucosamine + 2 NAD+ + H2O <=> UDP-N-acetyl-2-amino-2-deoxy-D-glucuronate + 2 NADH + 2 H+ (R00421, EC 1.1.1.136). Catalysed by UDP-N-acetyl-D-glucosamine/UDP-N-acetyl-D-galactosamine dehydrogenase: CW736_09165.
2) UDP-N-acetyl-2-amino-2-deoxy-D-glucuronate <=> UDP-N-acetyl-D-galactosaminuronic acid (R08706, EC 5.1.3.45). Catalysed by UDP-N-acetylglucosamine/UDP-N-acetyl-alpha-D-glucosaminouronate 4-epimerase: CW736_09160.
3) From the substrate of step 1: UDP-N-acetyl-alpha-D-glucosamine <=> UDP-N-acetyl-D-galactosamine (R00418, EC 5.1.3.7). Catalysed by UDP-N-acetylglucosamine/UDP-N-acetyl-alpha-D-glucosaminouronate 4-epimerase: CW736_09160.
4) UDP-N-acetyl-D-galactosamine <=> UDP-N-acetyl-D-galactosaminuronic acid. UDP-N-acetyl-D-galactosamine + 2 NAD+ + H2O <=> UDP-N-acetyl-D-galactosaminuronic acid + 2 NADH + 2 H+ (R06894, EC 1.1.1.-). Catalysed by UDP-N-acetyl-D-glucosamine/UDP-N-acetyl-D-galactosamine dehydrogenase: CW736_09165.

Zeaxanthin biosynthesis, lycopene => beta-carotene => zeaxanthin (module M01045, complete in this genome):
1) Lycopene <=> gamma-Carotene (R05341, EC 5.5.1.19). Catalysed by lycopene beta-cyclase: CW736_08180.
2) gamma-Carotene <=> beta-Carotene (R03824, EC 5.5.1.19). Catalysed by lycopene beta-cyclase: CW736_08180.
3) beta-Carotene => beta-Cryptoxanthin. beta-Carotene + 2 Reduced ferredoxin + H+ + Oxygen <=> beta-Cryptoxanthin + 2 Oxidized ferredoxin + H2O (R07558, EC 1.14.15.24). Catalysed by beta-carotene 3-hydroxylase: CW736_08195.
4) beta-Cryptoxanthin => Zeaxanthin. beta-Cryptoxanthin + 2 Reduced ferredoxin + H+ + Oxygen <=> Zeaxanthin + 2 Oxidized ferredoxin + H2O (R07559, EC 1.14.15.24). Catalysed by beta-carotene 3-hydroxylase: CW736_08195.

C10-C20 isoprenoid biosynthesis, bacteria (module M00364, complete in this genome):
1) Dimethylallyl diphosphate + Isopentenyl diphosphate <=> Geranyl diphosphate. Dimethylallyl diphosphate + Isopentenyl diphosphate <=> Diphosphate + Geranyl diphosphate (R01658, EC 2.5.1.1). Catalysed by geranylgeranyl diphosphate synthase, type II: CW736_05730.
2) Geranyl diphosphate + Isopentenyl diphosphate <=> trans,trans-Farnesyl diphosphate. Geranyl diphosphate + Isopentenyl diphosphate <=> Diphosphate + trans,trans-Farnesyl diphosphate (R02003, EC 2.5.1.10). Catalysed by geranylgeranyl diphosphate synthase, type II: CW736_05730.
3) trans,trans-Farnesyl diphosphate + Isopentenyl diphosphate <=> Geranylgeranyl diphosphate. trans,trans-Farnesyl diphosphate + Isopentenyl diphosphate <=> Diphosphate + Geranylgeranyl diphosphate (R02061, EC 2.5.1.29). Catalysed by geranylgeranyl diphosphate synthase, type II: CW736_05730.

Proline biosynthesis, glutamate => proline (module M00015, complete in this genome):
1) L-Glutamate <=> L-Glutamyl 5-phosphate. ATP + L-Glutamate <=> ADP + L-Glutamyl 5-phosphate (R00239, EC 2.7.2.11). Catalysed by glutamate 5-kinase: proB (CW736_12120).
2) L-Glutamyl 5-phosphate <=> L-Glutamate 5-semialdehyde. L-Glutamate 5-semialdehyde + Orthophosphate + NADP+ <=> L-Glutamyl 5-phosphate + NADPH + H+ (R03313, EC 1.2.1.41). Catalysed by glutamate-5-semialdehyde dehydrogenase: CW736_12125.
3) L-Glutamate 5-semialdehyde <=> (S)-1-Pyrroline-5-carboxylate. L-Glutamate 5-semialdehyde <=> (S)-1-Pyrroline-5-carboxylate + H2O (R03314). Non-enzymatic.
4) (S)-1-Pyrroline-5-carboxylate <=> L-Proline. Reaction R01251 (proC), as in step 3 of module M00972.

Phosphatidylethanolamine (PE) biosynthesis, PA => PS => PE (module M00093, complete in this genome):
1) Phosphatidate <=> CDP-diacylglycerol. CTP + Phosphatidate <=> Diphosphate + CDP-diacylglycerol (R01799, EC 2.7.7.41). Catalysed by phosphatidate cytidylyltransferase: CW736_07200.
2) CDP-diacylglycerol <=> Phosphatidylserine. CDP-diacylglycerol + L-Serine <=> CMP + Phosphatidylserine (R01800, EC 2.7.8.8). Catalysed by CDP-diacylglycerol---serine O-phosphatidyltransferase: CW736_08795.
3) Phosphatidylserine <=> Phosphatidylethanolamine. Phosphatidylserine <=> Phosphatidylethanolamine + CO2 (R02055, EC 4.1.1.65). Catalysed by phosphatidylserine decarboxylase: CW736_07195.

Glycogen biosynthesis, glucose-1P => glycogen/starch (module M00854, complete in this genome):
1) D-Glucose 1-phosphate <=> UDP-glucose. Reaction R00289. No gene is listed for this step.
2) UDP-glucose <=> Amylose. Reaction R00292. No gene is listed for this step.
3) From the substrate of step 1: D-Glucose 1-phosphate <=> ADP-glucose. ATP + D-Glucose 1-phosphate <=> Diphosphate + ADP-glucose (R00948, EC 2.7.7.27). Catalysed by glucose-1-phosphate adenylyltransferase: CW736_06910.
4) ADP-glucose <=> Amylose. ADP-glucose + Amylose <=> ADP + Amylose (R02421, EC 2.4.1.21). Catalysed by starch synthase: CW736_05185, CW736_06905.
5) Amylose <=> Starch (R02110, EC 2.4.1.18). Catalysed by 1,4-alpha-glucan branching enzyme: CW736_06915.

CMP-Leg5Ac7Ac biosynthesis, UDP-BacNAc4NAc => CMP-Leg5Ac7Ac (module M01011, complete in this genome):
1) UDP-N,N'-diacetylbacillosamine <=> 2,4-Diacetamido-2,4,6-trideoxy-D-mannopyranose. UDP-N,N'-diacetylbacillosamine + H2O <=> UDP + 2,4-Diacetamido-2,4,6-trideoxy-D-mannopyranose (R10187, EC 3.2.1.184). Catalysed by GDP/UDP-N,N'-diacetylbacillosamine 2-epimerase (hydrolysing): neuC (CW736_09220).
2) 2,4-Diacetamido-2,4,6-trideoxy-D-mannopyranose <=> N,N'-Diacetyllegionaminate. 2,4-Diacetamido-2,4,6-trideoxy-D-mannopyranose + Phosphoenolpyruvate + H2O <=> N,N'-Diacetyllegionaminate + Orthophosphate (R10304, EC 2.5.1.101). Catalysed by N,N'-diacetyllegionaminate synthase: CW736_09215.
3) N,N'-Diacetyllegionaminate <=> CMP-N,N'-diacetyllegionaminate. CTP + N,N'-Diacetyllegionaminate <=> CMP-N,N'-diacetyllegionaminate + Diphosphate (R10182, EC 2.7.7.82). Catalysed by CMP-N,N'-diacetyllegionaminic acid synthase: CW736_09225.

GDP-Man biosynthesis, Fru-6P => GDP-Man (module M01000, complete in this genome):
1) D-Fructose 6-phosphate <=> D-Mannose 6-phosphate. D-Mannose 6-phosphate <=> D-Fructose 6-phosphate (R00772, EC 5.3.1.8). Catalysed by mannose-6-phosphate isomerase: CW736_00255, CW736_02750, CW736_09185.
2) D-Mannose 6-phosphate <=> D-Mannose 1-phosphate (R01818, EC 5.4.2.8). Catalysed by phosphomannomutase: glmM (CW736_12375).
3) D-Mannose 1-phosphate <=> GDP-mannose. GTP + D-Mannose 1-phosphate <=> Diphosphate + GDP-mannose (R00885, EC 2.7.7.13). Catalysed by mannose-1-phosphate guanylyltransferase: CW736_13790.

Phosphate acetyltransferase-acetate kinase pathway, acetyl-CoA => acetate (module M00579, complete in this genome):
1) Acetyl-CoA <=> Acetyl phosphate. Acetyl-CoA + Orthophosphate <=> CoA + Acetyl phosphate (R00230, EC 2.3.1.8). Catalysed by phosphate acetyltransferase: CW736_08450.
2) Acetyl phosphate <=> Acetate. ATP + Acetate <=> ADP + Acetyl phosphate (R00315, EC 2.7.2.1). Catalysed by acetate kinase: CW736_08455.

GDP-L-Fuc biosynthesis, GDP-Man => GDP-L-Fuc (module M01016, complete in this genome):
1) GDP-mannose <=> GDP-4-dehydro-6-deoxy-D-mannose. GDP-mannose <=> GDP-4-dehydro-6-deoxy-D-mannose + H2O (R00888, EC 4.2.1.47). Catalysed by GDPmannose 4,6-dehydratase: gmd (CW736_04260).
2) GDP-4-dehydro-6-deoxy-D-mannose <=> GDP-L-fucose. GDP-L-fucose + NADP+ <=> GDP-4-dehydro-6-deoxy-D-mannose + NADPH + H+ (R05692, EC 1.1.1.271). Catalysed by GDP-L-fucose synthase: CW736_04255.

UDP-ManNAcA biosynthesis, UDP-GlcNAc => UDP-ManNAcA (module M01014, complete in this genome):
1) UDP-N-acetyl-alpha-D-glucosamine <=> UDP-N-acetyl-D-mannosamine (R00420, EC 5.1.3.14). Catalysed by UDP-N-acetylglucosamine 2-epimerase (non-hydrolysing): CW736_09175, CW736_09205.
2) UDP-N-acetyl-D-mannosamine <=> UDP-N-acetyl-D-mannosaminouronate. UDP-N-acetyl-D-mannosamine + 2 NAD+ + H2O <=> UDP-N-acetyl-D-mannosaminouronate + 2 NADH + 2 H+ (R03317, EC 1.1.1.336). Catalysed by UDP-N-acetyl-D-mannosaminuronic acid dehydrogenase: CW736_09210.

Tetrahydrofolate biosynthesis, GTP => THF (module M00126, partly present):
1) GTP <=> Formamidopyrimidine nucleoside triphosphate. GTP + H2O <=> Formamidopyrimidine nucleoside triphosphate (R00428, EC 3.5.4.16). Catalysed by GTP cyclohydrolase IA: CW736_01625, folE (CW736_10345).
2) Formamidopyrimidine nucleoside triphosphate <=> 2,5-Diaminopyrimidine nucleoside triphosphate. Formamidopyrimidine nucleoside triphosphate + H2O <=> 2,5-Diaminopyrimidine nucleoside triphosphate + Formate (R05046, EC 3.5.4.16). Catalysed by GTP cyclohydrolase IA: CW736_01625, folE.
3) 2,5-Diaminopyrimidine nucleoside triphosphate <=> 2,5-Diamino-6-(5'-triphosphoryl-3',4'-trihydroxy-2'-oxopentyl)-amino-4-oxopyrimidine (R05048, EC 3.5.4.16). Catalysed by GTP cyclohydrolase IA: CW736_01625, folE.
4) 2,5-Diamino-6-(5'-triphosphoryl-3',4'-trihydroxy-2'-oxopentyl)-amino-4-oxopyrimidine <=> 7,8-Dihydroneopterin 3'-triphosphate. 7,8-Dihydroneopterin 3'-triphosphate + H2O <=> 2,5-Diamino-6-(5'-triphosphoryl-3',4'-trihydroxy-2'-oxopentyl)-amino-4-oxopyrimidine (R04639, EC 3.5.4.16). Catalysed by GTP cyclohydrolase IA: CW736_01625, folE.
5) 7,8-Dihydroneopterin 3'-triphosphate <=> Dihydroneopterin phosphate. Reaction R04638. No gene is listed for this step.
6) Dihydroneopterin phosphate <=> 7,8-Dihydroneopterin. Reaction R04621. No gene is listed for this step.
7) 7,8-Dihydroneopterin <=> 6-(Hydroxymethyl)-7,8-dihydropterin. 7,8-Dihydroneopterin <=> Glycolaldehyde + 6-(Hydroxymethyl)-7,8-dihydropterin (R03504, EC 4.1.2.25). Catalysed by 7,8-dihydroneopterin aldolase/epimerase/oxygenase: folB (CW736_04390).
8) 6-(Hydroxymethyl)-7,8-dihydropterin <=> 6-Hydroxymethyl-7,8-dihydropterin diphosphate. Reaction R03503. No gene is listed for this step.
9) From the product of step 7: 6-(Hydroxymethyl)-7,8-dihydropterin <=> Dihydropteroate. 6-(Hydroxymethyl)-7,8-dihydropterin + 4-Aminobenzoate <=> Dihydropteroate + H2O (R03066, EC 2.5.1.15). Catalysed by dihydropteroate synthase: folP (CW736_01490).
10) From the product of step 8: 6-Hydroxymethyl-7,8-dihydropterin diphosphate <=> Dihydropteroate. 6-Hydroxymethyl-7,8-dihydropterin diphosphate + 4-Aminobenzoate <=> Diphosphate + Dihydropteroate (R03067, EC 2.5.1.15). Catalysed by dihydropteroate synthase: folP.
